A KEGG organism pathway
Organism: Aerococcus christensenii (Prokaryotes > Bacteria > Bacilli > Aerococcus)
The steps and any description are KEGG's general ones. This genome's genes are matched to them by orthology.

Reaction sequence 1
(1) D-Fructose 6-phosphate => D-Glucosamine 6-phosphate. L-Glutamine + D-Fructose 6-phosphate <=> L-Glutamate + D-Glucosamine 6-phosphate (R00768, EC 2.6.1.16). Catalysed by glutamine---fructose-6-phosphate transaminase (isomerizing): AWM71_05150.
(2) D-Glucosamine 6-phosphate => alpha-D-Glucosamine 1-phosphate. alpha-D-Glucosamine 1-phosphate <=> D-Glucosamine 6-phosphate (R02060, EC 5.4.2.10). Catalysed by phosphoglucosamine mutase: AWM71_03420.
(3) alpha-D-Glucosamine 1-phosphate => N-Acetyl-alpha-D-glucosamine 1-phosphate. Acetyl-CoA + alpha-D-Glucosamine 1-phosphate <=> CoA + N-Acetyl-alpha-D-glucosamine 1-phosphate (R05332, EC 2.3.1.157). Catalysed by bifunctional UDP-N-acetylglucosamine pyrophosphorylase / glucosamine-1-phosphate N-acetyltransferase: AWM71_04405.
(4) N-Acetyl-alpha-D-glucosamine 1-phosphate => UDP-N-acetyl-alpha-D-glucosamine. UTP + N-Acetyl-alpha-D-glucosamine 1-phosphate <=> Diphosphate + UDP-N-acetyl-alpha-D-glucosamine (R00416, EC 2.7.7.23). Catalysed by bifunctional UDP-N-acetylglucosamine pyrophosphorylase / glucosamine-1-phosphate N-acetyltransferase: AWM71_04405.
(5) UDP-N-acetyl-alpha-D-glucosamine => UDP-N-acetyl-3-(1-carboxyvinyl)-D-glucosamine. Phosphoenolpyruvate + UDP-N-acetyl-alpha-D-glucosamine <=> UDP-N-acetyl-3-(1-carboxyvinyl)-D-glucosamine + Orthophosphate (R00660, EC 2.5.1.7). Catalysed by UDP-N-acetylglucosamine 1-carboxyvinyltransferase: AWM71_04275, AWM71_05520.
(6) UDP-N-acetyl-3-(1-carboxyvinyl)-D-glucosamine => UDP-N-acetylmuramate. UDP-N-acetylmuramate + NAD+ <=> UDP-N-acetyl-3-(1-carboxyvinyl)-D-glucosamine + NADH + H+ (R03191, EC 1.3.1.98). Catalysed by UDP-N-acetylmuramate dehydrogenase: murB (AWM71_01350). Alternatively: UDP-N-acetylmuramate + NADP+ <=> UDP-N-acetyl-3-(1-carboxyvinyl)-D-glucosamine + NADPH + H+ (R03192, EC 1.3.1.98). Catalysed by UDP-N-acetylmuramate dehydrogenase: murB.

Reaction sequence 2
(1) alpha-D-Glucose => alpha-D-Glucose 6-phosphate. ATP + alpha-D-Glucose <=> ADP + alpha-D-Glucose 6-phosphate (R01786, EC 2.7.1.2). Catalysed by glucokinase: AWM71_05130.
(2) alpha-D-Glucose 6-phosphate => D-Glucose 1-phosphate. D-Glucose 1-phosphate <=> alpha-D-Glucose 6-phosphate (R00959, EC 5.4.2.2). Catalysed by phosphoglucomutase: AWM71_02580.
(3) D-Glucose 1-phosphate => UDP-glucose. UTP + D-Glucose 1-phosphate <=> Diphosphate + UDP-glucose (R00289, EC 2.7.7.9). Catalysed by UTP--glucose-1-phosphate uridylyltransferase: AWM71_02590, AWM71_05210.

Reaction sequence 3
(1) UDP-N-acetyl-alpha-D-glucosamine => UDP-2-acetamido-4-dehydro-2,6-dideoxyglucose. UDP-N-acetyl-alpha-D-glucosamine <=> UDP-2-acetamido-4-dehydro-2,6-dideoxyglucose + H2O (R10266, EC 4.2.1.135). Catalysed by UDP-N-acetylglucosamine 4,6-dehydratase: AWM71_05915.
(2) UDP-2-acetamido-4-dehydro-2,6-dideoxyglucose => UDP-2-acetamido-4-amino-2,4,6-trideoxy-D-galactose. UDP-2-acetamido-4-dehydro-2,6-dideoxyglucose + L-Glutamate <=> UDP-2-acetamido-4-amino-2,4,6-trideoxy-D-galactose + 2-Oxoglutarate (R13442, EC 2.6.1.-). Catalysed by UDP-4-amino-4,6-dideoxy-N-acetyl-beta-L-altrosamine / UDP-2-acetamido-4-dehydro-2,6-dideoxyglucose transaminase: AWM71_05920.

Further reactions
* UDP-glucose <=> UDP-alpha-D-galactose (R00291, EC 5.1.3.2). Catalysed by UDP-glucose 4-epimerase: AWM71_04750.
* alpha-D-Glucose 6-phosphate <=> D-Fructose 6-phosphate (R13199, EC 5.3.1.9). Catalysed by glucose-6-phosphate isomerase: pgi (AWM71_01245).

Name of this pathway: Biosynthesis of nucleotide sugars - Aerococcus christensenii
KEGG pathway acg01250
Class: Pathway map

Modules complete in this genome
* UDP-Glc biosynthesis, Glc => UDP-Glc (M00549)
* UDP-GlcNAc biosynthesis, prokaryotes, Fru-6P => UDP-GlcNAc (M00909)
* UDP-MurNAc biosynthesis, Fru-6P => UDP-MurNAc (M00995)
* UDP-D-FucNAc4N biosynthesis, UDP-GlcNAc => UDP-D-FucNAc4N (M01037)
